One subsystem of BT (cumbof/muODE), a genome-scale metabolic model of an organism or community that the file does not name: 4 reactions and 1 gene.

- ATP + ACP + Myristic acid → H+ + AMP + PPi + Myristoyl-ACP in the cytosol. myristate-[acyl-carrier-protein] ligase (EC 6.2.1.20), encoded by CP092641_1_1436. MetaNetX MNXR117985.
- ATP + ACP + ddca → H+ + AMP + PPi + Dodecanoyl-ACP in the cytosol. laurate-[acyl-carrier-protein] ligase (EC 6.2.1.20), encoded by CP092641_1_1436. MetaNetX MNXR117984.
- ATP + ACP + Decanoate → H+ + AMP + PPi + Decanoyl-ACP in the cytosol. acyl-[acyl-carrier-protein] synthetase  (n-C10:0) (EC 6.2.1.20), encoded by CP092641_1_1436.
- ATP + ACP + octanoate → H+ + AMP + PPi + Octanoyl-ACP in the cytosol. acyl-[acyl-carrier-protein] synthetase  (n-C8:0) (EC 6.2.1.20), encoded by CP092641_1_1436. MetaNetX MNXR121825.

Subsystem: alkane biosynthesis I